Lactobacillus parabuchneri strain FAM21834 (Tjmoutinho/Lactobacillus): genome-scale metabolic model of Lentilactobacillus parabuchneri
File 152331.20.xml in the GitHub repository Tjmoutinho/Lactobacillus.

The model has 1131 reactions, 1203 metabolites and 628 genes. Metabolites by compartment: cytosol 1107, extracellular 96.
The model file names no subsystems; reactions are grouped by the subsystem or pathway that their identifiers have in BiGG, VMH, KEGG or MetaCyc, so a group may be only a fragment of its pathway.

Subsystems (reactions, genes):
- Reactions with no subsystem: 291, 223
- Transport: 101, 100
- Exchange and demand reactions: 97, 0
- Purine metabolism: 50, 41
- Pyrimidine metabolism: 38, 36
- Arginine and proline metabolism: 22, 16
- Glycolysis / Gluconeogenesis: 21, 32
- Glycine, serine and threonine metabolism: 19, 31
- Porphyrin and chlorophyll metabolism: 19, 5
- Fatty acid biosynthesis: 18, 4
- Cysteine and methionine metabolism: 17, 15
- Galactose metabolism: 16, 15
- Pentose phosphate pathway: 16, 27
- Pentose and glucuronate interconversions: 15, 22
- Fatty acid elongation: 13, 4
- Alanine, aspartate and glutamate metabolism: 13, 17
- Histidine metabolism: 13, 12
- Phenylalanine, tyrosine and tryptophan biosynthesis: 13, 13
- Pyruvate metabolism: 13, 19
- Amino sugar and nucleotide sugar metabolism: 13, 13
- Pantothenate and CoA biosynthesis: 11, 10
- One carbon pool by folate: 11, 8
- Nicotinate and nicotinamide metabolism: 11, 13
- Terpenoid backbone biosynthesis: 10, 10
- Folate biosynthesis: 9, 6
- Starch and sucrose metabolism: 9, 11
- Glycerophospholipid metabolism: 9, 9
- Ubiquinone and other terpenoid-quinone biosynthesis: 9, 9
- Propanoate metabolism: 8, 9
- Primary bile acid biosynthesis: 8, 7
- Riboflavin metabolism: 8, 6
- Glyoxylate and dicarboxylate metabolism: 8, 8
- Peptidoglycan biosynthesis: 7, 5
- Lysine biosynthesis: 7, 4
- Vitamin B6 metabolism: 7, 6
- Naphthalene degradation: 7, 6
- Thiamine metabolism: 6, 7
- Valine, leucine and isoleucine biosynthesis: 6, 4
- Anthocyanin biosynthesis: 6, 1
- Valine, leucine and isoleucine degradation: 6, 6
- Glutathione metabolism: 5, 7
- Fructose and mannose metabolism: 5, 7
- Ether lipid metabolism: 4, 2
- Phenylalanine metabolism: 4, 7
- Glycerolipid metabolism: 4, 9
- Streptomycin biosynthesis: 4, 5
- Atrazine degradation: 4, 2
- Geraniol degradation: 4, 4
- Retinol metabolism: 4, 6
- Sphingolipid metabolism: 3, 3
- Benzoate degradation: 3, 4
- alpha-Linolenic acid metabolism: 3, 3
- Fatty Acid Degradation: 3, 9
- Lysine degradation: 3, 3
- Butanoate metabolism: 3, 3
- superpathway of chorismate metabolism: 3, 1
- Drug metabolism - cytochrome P450: 3, 5
- Tryptophan metabolism: 3, 2
- D-Glutamine and D-glutamate metabolism: 3, 3
- Limonene and pinene degradation: 2, 1
- Methane metabolism: 2, 3
- beta-Alanine metabolism: 2, 2
- Phosphonate and phosphinate metabolism: 2, 2
- Ascorbate and aldarate metabolism: 2, 2
- Taurine and hypotaurine metabolism: 2, 3
- Inositol phosphate metabolism: 2, 1
- Steroid biosynthesis: 2, 1
- Arachidonic acid metabolism: 2, 1
- Polycyclic aromatic hydrocarbon degradation: 2, 1
- Chloroalkane and chloroalkene degradation: 2, 5
- Carbon fixation in photosynthetic organisms: 2, 3
- D-Alanine metabolism: 2, 2
- Citrate cycle (TCA cycle): 2, 2
- Carotenoid biosynthesis: 2, 2
- Glycosphingolipid biosynthesis - ganglio series: 2, 3
- Zeatin biosynthesis: 2, 1
- Drug metabolism - other enzymes: 2, 2
- C5-Branched dibasic acid metabolism: 2, 3
- Tyrosine metabolism: 2, 7
- S-adenosyl-L-methionine cycle I: 1, 1
- homospermidine biosynthesis: 1, 1
- superpathway of (Kdo)2-lipid A biosynthesis: 1, 1
- (aminomethyl)phosphonate degradation: 1, 1
- Tropane, piperidine and pyridine alkaloid biosynthesis: 1, 1
- 2-deoxy-D-glucose 6-phosphate degradation: 1, 3
- pyruvate fermentation to opines: 1, 1
- L-proline biosynthesis II (from arginine): 1, 2
- poly(ribitol phosphate) wall teichoic acid biosynthesis I (B. subtilis): 1, 1
- fructan biosynthesis: 1, 2
- glycerol degradation I: 1, 1
- citrate lyase activation: 1, 1
- Clavulanic acid biosynthesis: 1, 2
- Aminobenzoate degradation: 1, 1
- acetyl-CoA fermentation to butanoate II: 1, 3
- Synthesis and degradation of ketone bodies: 1, 1
- 1,3-propanediol biosynthesis (engineered): 1, 1
- Lipoic acid metabolism: 1, 7
- Selenocompound metabolism: 1, 1
- Flavone and flavonol biosynthesis: 1, 1
- rubber biosynthesis: 1, 1
- Nitrogen metabolism: 1, 1
- sophoraflavanone G biosynthesis: 1, 1
- heterolactic fermentation: 1, 2
- ATP biosynthesis: 1, 4
- Lipopolysaccharide biosynthesis: 1, 1
- superpathway of methylglyoxal degradation: 1, 2
- dibenzothiophene desulfurization: 1, 1
- lactose degradation II: 1, 2
- Toluene degradation: 1, 3
- Cyanoamino acid metabolism: 1, 1
- Metabolism of xenobiotics by cytochrome P450: 1, 5
- L-methionine salvage from L-homocysteine: 1, 1
- L-lysine biosynthesis V: 1, 1
- Sesquiterpenoid and triterpenoid biosynthesis: 1, 1
- Styrene degradation: 1, 1
- sedoheptulose bisphosphate bypass: 1, 2
- pentose phosphate pathway (oxidative branch) I: 1, 1
- superpathway of pentose and pentitol degradation: 1, 2
- enterobacterial common antigen biosynthesis: 1, 0
- L-isoleucine degradation I: 1, 0
- L-leucine degradation I: 1, 0

Biomass reaction GramPositiveBiomass auto biomass: 41.2914 ATP + 0.00793966 NAD + 0.00793966 NADP + 0.00793966 CoA + 0.00793966 FAD + 0.00793966 Pyridoxal phosphate + 0.00793966 S-Adenosyl-L-methionine + 0.261005 L-Glutamate + 0.00793966 Heme + 0.00793966 Mn2+ + 0.409331 Glycine + 0.00793966 Zn2+ + 0.267561 L-Alanine + 0.0424026 GTP + 0.323695 L-Lysine + 0.148326 L-Aspartate + 0.00793966 GSH + 0.00793966 Sulfate + 0.193398 L-Arginine + 0.0261242 CTP + 0.261005 L-Glutamine + 0.216753 L-Serine + 0.00793966 TPP + 0.00793966 Cu2+ + 0.113498 L-Methionine + 0.0282247 UTP + 0.00793966 Ca2+ + 0.0544956 L-Tryptophan + 0.176189 L-Phenylalanine + 41.257 H+ + 0.11104 L-Tyrosine + 0.056954 L-Cysteine + 0.00793966 Tetrahydrofolate + 0.00793966 Cl- + 0.34746 L-Leucine + 0.0152517 dATP + 0.00793966 Putrescine + 0.0819482 L-Histidine + 0.161028 L-Proline + 0.148326 L-Asparagine + 0.00793966 Co2+ + 0.307716 L-Valine + 0.186842 L-Threonine + 0.00793966 Calomide + 0.00793966 10-Formyltetrahydrofolate + 0.00793966 K+ + 0.00793966 Riboflavin + 0.0116235 dGTP + 0.00793966 Mg + 0.00793966 Spermidine + 0.270429 L-Isoleucine + 0.00793966 5-Methyltetrahydrofolate + 0.0116235 dCTP + 0.0152517 TTP + 0.00793966 Siroheme + 0.00180606 Bactoprenyl diphosphate + 0.00793966 Fe2+ + 0.00793966 fe3 + 0.00180606 tcam + 0.00793966 ACP + 0.00793966 2-Demethylmenaquinone 8 + 0.00793966 Menaquinone 8 + 0.00858713 phosphatidylethanolamine dioctadecanoyl + 0.00858713 Phosphatidylglycerol dioctadecanoyl + 0.00793966 Ubiquinone-8 + 0.00180606 Peptidoglycan polymer (n subunits) + 0.00180606 glycerol teichoic acid (n=45), linked, unsubstituted + 0.00180606 glycerol teichoic acid (n=45), linked, D-ala substituted + 0.00180606 glycerol teichoic acid (n=45), linked, glucose substituted + 0.00858713 Diisoheptadecanoylphosphatidylethanolamine + 0.00858713 Dianteisoheptadecanoylphosphatidylethanolamine + 0.00858713 Diisoheptadecanoylphosphatidylglycerol + 0.00858713 Dianteisoheptadecanoylphosphatidylglycerol + 0.00180606 Stearoyllipoteichoic acid (n=24), linked, unsubstituted + 0.00180606 Isoheptadecanoyllipoteichoic acid (n=24), linked, unsubstituted + 0.00180606 Anteisoheptadecanoyllipoteichoic acid (n=24), linked, unsubstituted + 0.00180606 Stearoyllipoteichoic acid (n=24), linked, glucose substituted + 0.00180606 Isoheptadecanoyllipoteichoic acid (n=24), linked, glucose substituted + 0.00180606 Anteisoheptadecanoyllipoteichoic acid (n=24), linked, glucose substituted + 0.00180606 Stearoyllipoteichoic acid (n=24), linked, N-acetyl-D-glucosamine + 0.00180606 Isoheptadecanoyllipoteichoic acid (n=24), linked, N-acetyl-D-glucosamine + 0.00180606 Anteisoheptadecanoyllipoteichoic acid (n=24), linked, N-acetyl-D-glucosamine + 0.00180606 Stearoyllipoteichoic acid (n=24), linked, D-alanine substituted + 0.00180606 Isoheptadecanoyllipoteichoic acid (n=24), linked, D-alanine substituted + 0.00180606 Anteisoheptadecanoyllipoteichoic acid (n=24), linked, D-alanine substituted + 0.00858713 Stearoylcardiolipin (B. subtilis) + 0.00858713 Isoheptadecanoylcardiolipin (B. subtilis) + 0.00858713 Anteisoheptadecanoylcardiolipin (B. subtilis) + Protein biosynthesis + DNA replication + RNA transcription => 45.354 H2O + 41.257 ADP + 41.2491 Phosphate + 0.184897 PPi + 0.00793966 Dimethylbenzimidazole + 0.00793966 Cobinamide + Biomass + 0.00793966 apo-ACP + 0.00722423 Peptidoglycan polymer (n-1 subunits)